Pyrimidine metabolism in Veillonella atypica
Subsystem of 39777.9 (emmamglass/PATHGENN), a genome-scale metabolic model of Veillonella atypica. It holds 49 reactions and 41 genes.
The model file names no subsystems; reactions are grouped by the subsystem or pathway that their identifiers have in BiGG, VMH, KEGG or MetaCyc, so a group may be only a fragment of its pathway.
Identifiers like vat:B7L28_00175 are KEGG genes, often of other species, which seem to stand in for this genome's matching genes.

reaction | equation | compartment | EC | gene rule | PMID
CARBPSYN-RXN | H2O + 2 ATP + L-Glutamine + H2CO3 -> Carbamoylphosphate + 2 ADP + Phosphate + L-Glutamate + 2 H+ | cytosol | 6.3.5.5 | vat:B7L28_00175 or vat:B7L28_00180 or haxi:HAALTHF_04080n | -
ASPCARBTRANS-RXN | L-Aspartate + Carbamoylphosphate -> N-Carbamoyl-L-aspartate + Phosphate + H+ | cytosol | 2.1.3.2 | vat:B7L28_00165 | -
Dihydroorotase | H+ + N-Carbamoyl-L-aspartate <-> H2O + S-Dihydroorotate | cytosol | 3.5.2.3 | vat:B7L28_00170 | -
(S)-Dihydroorotate:Nad+ Oxidoreductase | S-Dihydroorotate + NAD <-> Orotate + NADH + H+ | cytosol | 1.3.1.14, 1.3.3.2 | vat:B7L28_00190 or mmh:Mmah_1462 | -
OPRT | PPi + H+ + Orotidylic acid <-> PRPP + Orotate | cytosol | 2.4.2.10 | vat:B7L28_02135 | -
UMP diphosphorylase | Uracil + PRPP -> PPi + H+ + UMP | cytosol | 2.4.2.9 | vat:B7L28_05390 or vat:B7L28_06215 | -
Rxnqt-4150 | H2O + UMP -> Uridine + Phosphate | cytosol | 3.1.3.5 | plw:D5F53_27860 or vat:B7L28_05140 or pvo:PVOR_03923 or bana:BARAN1_0251 or lys:LBYS11_07040 | -
Uridine:Phosphate Alpha-D-Ribosyltransferase | Phosphate + Uridine <-> Uracil + Ribose 1-phosphate | cytosol | 2.4.2.2, 2.4.2.3 | vat:B7L28_02155 | -
deoxyuridine:orthophosphate 2-deoxy-D-ribosyltransferase | Phosphate + Deoxyuridine <-> Uracil + deoxyribose-1-phosphate | cytosol | 2.4.2.1, 2.4.2.23, 2.4.2.3 | vat:B7L28_02155 or ols:Olsu_1422 | -
Thymidine:Phosphate Deoxy-Alpha-D-Ribosyltransferase | Phosphate + Thymidine <-> deoxyribose-1-phosphate + Thymine | cytosol | 2.4.2.2, 2.4.2.4 | vat:B7L28_02155 | -
5-Methylcytosine aminohydrolase | 5-Methylcytosine + H2O + H+ <-> Thymine + NH3 | cytosol | 3.5.4.1 | loki:Lokiarch_40350 | -
Cytidine:orthophosphate alpha-D-ribosyltransferase | Cytosine + Ribose 1-phosphate -> Phosphate + Cytidine | cytosol | 2.4.2.2 | vat:B7L28_02155 | -
Cytidine Deaminase | H2O + H+ + Cytidine <-> NH3 + Uridine | cytosol | 3.5.4.5 | vat:B7L28_02160 | -
Ump Kinase | ATP + H+ + UMP <-> ADP + UDP | cytosol | 2.7.4.14, 2.7.4.22, 2.7.4.4 | vat:B7L28_04160 or vat:B7L28_04015 | -
5'-Nucleotidase (Dcmp) | dCMP + H2O -> Deoxycytidine + Phosphate | cytosol | 3.1.3.-, 3.1.3.5 | plw:D5F53_27860 or vat:B7L28_05140 or pvo:PVOR_03923 or bana:BARAN1_0251 or vat:B7L28_01575 or lys:LBYS11_07040 | -
Deoxycytidine aminohydrolase | H2O + H+ + Deoxycytidine <-> NH3 + Deoxyuridine | cytosol | 3.5.4.14, 3.5.4.5 | vat:B7L28_02160 | -
2',3'-Cyclic UMP 3'-nucleotidohydrolase | 2',3'-Cyclic UMP + H2O <-> 3'-UMP + H+ | cytosol | 3.1.4.16 | plw:D5F53_27860 or pvo:PVOR_03923 | -
3'-nucleotidase (3'-UMP) | H2O + 3'-UMP -> Phosphate + Uridine | cytosol | 3.1.3.6 | plw:D5F53_27860 or pvo:PVOR_03923 | -
Cytidine-5'-Monophosphate Phosphohydrolase | CMP + H2O -> Cytidine + Phosphate | cytosol | 3.1.3.5, 3.1.3.91 | plw:D5F53_27860 or vat:B7L28_05140 or pvo:PVOR_03923 or bana:BARAN1_0251 or lys:LBYS11_07040 | -
2',3'-Cyclic CMP 3'-nucleotidohydrolase | 2',3'-Cyclic CMP + H2O <-> 3'-CMP + H+ | cytosol | 3.1.4.16 | plw:D5F53_27860 or pvo:PVOR_03923 | -
3'-nucleotidase (3'-cMP) | H2O + 3'-CMP -> Phosphate + Cytidine | cytosol | 3.1.3.6 | plw:D5F53_27860 or pvo:PVOR_03923 | -
Beta-ureidopropionase | 3-Ureidopropanoate + H2O + 2 H+ -> beta-Alanine + CO2 + NH3 | cytosol | 3.5.1.6 | vat:B7L28_01430 | -
3-Ureidoisobutyrate amidohydrolase | 3-Ureidoisobutyrate + H2O + 2 H+ -> L-3-Amino-isobutyrate + CO2 + NH3 | cytosol | 3.5.1.6 | vat:B7L28_01430 | -
Dcmp Aminohydrolase | H2O + H+ + dCMP <-> NH3 + dUMP | cytosol | 3.5.4.12 | vat:B7L28_04650 | -
5,10-Methylenetetrahydrofolate:dUMP C-methyltransferase | 5-10-Methylenetetrahydrofolate + dUMP -> dTMP + Dihydrofolate | cytosol | 2.1.1.45 | vat:B7L28_07020 | -
5'-nucleotidase (dTMP) | H2O + dTMP -> Thymidine + Phosphate | cytosol | 3.1.3.35, 3.1.3.5 | plw:D5F53_27860 or vat:B7L28_05140 or pvo:PVOR_03923 or bana:BARAN1_0251 or vat:B7L28_01575 or lys:LBYS11_07040 | -
Thymidylate Kinase | ATP + H+ + dTMP <-> dTDP + ADP | cytosol | 2.7.4.12, 2.7.4.13, 2.7.4.9 | vat:B7L28_02940 | -
Dtdp Phosphotransferase | ATP + dTDP <-> TTP + ADP | cytosol | 2.7.4.6 | vat:B7L28_04375 | -
5'-Nucleotidase (Dump) | H2O + dUMP -> Deoxyuridine + Phosphate | cytosol | 3.1.3.5 | plw:D5F53_27860 or vat:B7L28_05140 or pvo:PVOR_03923 or bana:BARAN1_0251 or vat:B7L28_01575 or lys:LBYS11_07040 | -
ATP:dUMP phosphotransferase | ATP + H+ + dUMP <-> ADP + dUDP | cytosol | 2.7.4.4, 2.7.4.9 | vat:B7L28_02940 | -
2'-Deoxyuridine 5'-diphosphate:oxidized-thioredoxin | UDP + trdrd <-> dUDP + H2O + trdox | cytosol | 1.17.4.1 | vat:B7L28_08290 or roc:HF520_04790 or vat:B7L28_08295 | -
Dudp Phosphotransferase | ATP + dUDP <-> dUTP + ADP | cytosol | 2.7.4.6 | vat:B7L28_04375 | -
Dutp Pyrophosphatase | H2O + dUTP -> PPi + 2 H+ + dUMP | cytosol | 3.6.1.19, 3.6.1.23 | ntr:B0W44_04475 or vat:B7L28_03675 or gct:GC56T3_0826 or vat:B7L28_02305 | -
Thioredoxin Reductase (Nadph) | NADPH + H+ + trdox <-> NADP + trdrd | cytosol | 1.6.4.5, 1.8.1.9 | mxe:MYXE_28560 or tfa:BW733_11380 | -
2'-Deoxycytidine diphosphate:oxidized-thioredoxin 2'-oxidoreductase | CDP + trdrd <-> dCDP + H2O + trdox | cytosol | 1.17.4.1 | vat:B7L28_08290 or roc:HF520_04790 or vat:B7L28_08295 | -
Dcdp Phosphotransferase | ATP + dCDP <-> dCTP + ADP | cytosol | 2.7.4.6 | vat:B7L28_04375 | -
Cytidylate Kinase | ATP + H+ + dCMP <-> ADP + dCDP | cytosol | 2.7.4.14, 2.7.4.25 | vat:B7L28_04015 | -
ODCase | Orotidylic acid + H+ -> CO2 + UMP | cytosol | 4.1.1.23 | vat:B7L28_02140 | -
3-Hydroxypropionate:Nadp+ Oxidoreductase | Hydracrylic acid + NADP <-> 3-Oxopropanoate + NADPH + H+ | cytosol | 1.1.1.-, 1.1.1.298 | smb:smi_0406 | -
ATP:UDP phosphotransferase | ATP + UDP <-> ADP + UTP | cytosol | 2.7.4.6 | vat:B7L28_04375 | -
CTP synthase | UTP + H2O + ATP + L-Glutamine -> ADP + Phosphate + L-Glutamate + CTP + 2 H+ | cytosol | 6.3.4.2 | vat:B7L28_08175 or hhm:BN341_18130 | -
ATP:CDP phosphotransferase | ATP + CDP <-> ADP + CTP | cytosol | 2.7.4.6 | vat:B7L28_04375 | -
Ctp Diphosphohydrolase (Diphosphate-Forming) | CTP + H2O -> PPi + CMP + 2 H+ | cytosol | 3.6.1.-, 3.6.1.65, 3.6.1.8 | roo:G5S37_30000 | -
Utp:Ammonia Ligase (Adp-Forming) | ATP + NH3 + UTP -> ADP + Phosphate + CTP + 2 H+ | cytosol | 6.3.4.2 | vat:B7L28_08175 or hhm:BN341_18130 | -
Uridine triphosphate pyrophosphohydrolase | H2O + UTP -> PPi + 2 H+ + UMP | cytosol | 3.6.1.19, 3.6.1.8 | roo:G5S37_30000 | -
Atp:2'-Deoxy-5-Hydroxymethylcytidine-5'-Diphosphate Phosphotransferase | 2'-Deoxy-5-hydroxymethylcytidine-5'-diphosphate + ATP <-> 2'-Deoxy-5-hydroxymethylcytidine-5'-triphosphate + ADP | cytosol | 2.7.4.6 | vat:B7L28_04375 | -
Udpglucose Pyrophosphohydrolase | H2O + UDP-glucose -> 2 H+ + Glucose-1-phosphate + UMP | cytosol | 3.6.1.45, 3.6.1.8, 3.6.1.9 | roo:G5S37_30000 | -
Cytosine aminohydrolase | H2O + H+ + Cytosine -> NH3 + Uracil | cytosol | 3.5.4.1 | loki:Lokiarch_40350 | -
Cytidylate Kinase | ATP + CMP + H+ <-> ADP + CDP | cytosol | 2.7.4.14, 2.7.4.25 | vat:B7L28_04015 | -

Genes: vat:B7L28_07020, vat:B7L28_00175, vat:B7L28_00180, haxi:HAALTHF_04080n, plw:D5F53_27860, vat:B7L28_05140, pvo:PVOR_03923, bana:BARAN1_0251, vat:B7L28_01575, lys:LBYS11_07040, vat:B7L28_01430, vat:B7L28_04650, vat:B7L28_02140, smb:smi_0406, vat:B7L28_00190, mmh:Mmah_1462, mxe:MYXE_28560, tfa:BW733_11380, vat:B7L28_08290, roc:HF520_04790, vat:B7L28_08295, vat:B7L28_02135, vat:B7L28_08175, hhm:BN341_18130, vat:B7L28_02940, vat:B7L28_02155, ols:Olsu_1422, vat:B7L28_00165, vat:B7L28_00170, vat:B7L28_04375, vat:B7L28_02160, roo:G5S37_30000, ntr:B0W44_04475, vat:B7L28_03675, gct:GC56T3_0826, vat:B7L28_02305, vat:B7L28_04160, vat:B7L28_04015, loki:Lokiarch_40350, vat:B7L28_05390, vat:B7L28_06215